# Sulfur relay system - Rickettsia prowazekii Madrid E
KEGG pathway rpr04122
Organism: Rickettsia prowazekii Madrid E (Prokaryotes > Bacteria > Alphaproteobacteria > Rickettsia)
Projected from a reference pathway through KEGG orthologs, so not all of it need apply to this organism.
Class: Genetic Information Processing > Folding, sorting and degradation

Ubiquitin and ubiquitin-like proteins (Ubls) are signalling messengers that control many cellular functions, such as cell proliferation, apoptosis, and DNA repair. It is suggested that Ub-protein modification evolved from prokaryotic sulfurtransfer systems. Molybdenum cofactor (Moco) and thiamin are sulfur-containing cofactors whose biosynthesis includes a key sulfur transfer step that uses unique sulfur carrier proteins, MoaD and ThiS. Ubiquitin, MoaD, and ThiS are all structurally related proteins whose C-termini are activated through adenylation by homologous E1-like enzymes. s2T biosynthesis may share similar chemistry with Moco and thiamin synthesis. In Saccharomyces cerevisiae, Urm1 and Uba4 function as part of a ubl protein conjugation system, though they have sequence homology to bacterial sulfur-transfer enzymes and the ability to function in sulfur transfer.

[Genes]
* RP486: NIFS PROTEIN HOMOLOG (spl1) [K04487; EC 2.8.1.7]
* RP487: NIFS PROTEIN HOMOLOG (spl1) [K04487; EC 2.8.1.7]
* RP306: unknown [K00566; EC 2.8.1.13]
